One subsystem of AGORA2 Streptococcus pneumoniae GA44452, a genome-scale metabolic model of Streptococcus pneumoniae GA44452, version 2.01: 3 reactions and 4 genes.

1. 2-Oxobutanoate formate lyase, EC 2.3.1.54
   2-Oxobutanoate + CoA -> Formate + Propanoyl-CoA  (cytosol)
   Genes: SPAR84_RS04720 or SPAR84_RS05705

2. Phosphate acetyltransferase, EC 2.3.1.8
   phosphate + Propanoyl-CoA -> CoA + Propanoyl phosphate  (cytosol)
   Genes: SPAR84_RS08100

3. Propionate kinase, EC 2.7.2.1
   ADP + Propanoyl phosphate <-> ATP + Propionate  (cytosol)
   Genes: SPAR84_RS13155

Genes: SPAR84_RS04720, SPAR84_RS05705, SPAR84_RS13155, SPAR84_RS08100

Subsystem: Propanoate metabolism